Secondary Metabolites: Shikimate Pathway (SMP0463907)

Organism: Acinetobacter baumannii AYE
Category: Metabolite Pathway / Metabolic
Propagated by homology from SMP0001001

Description:
The biosynthesis of shikimate starts with D-Erythrose-4-phosphate getting transformed into 3-deoxy-D-arabino-heptulosonate-7-phosphate through a phospho-2-dehydro-3-deoxyheptonate aldolase. This is followed by a 3-dehydroquinate synthase converting the 3-deoxy-D-arabino-heptulosonate-7-phosphate into a 3-dehydroquinate which in turn is conveted to 3-dehydroshikimate through a 3-dehydroquinate dehydratase. A this point 3-dehydroshikimate can be turned into Shikimic acid through 2 different reactions involving an NADPH driven Quinate/shikimate dehydrogenase or a NADPH driven shikimate dehydrogenase 2. Shikimate can also be transported through a shikimate:H+ symporter.